A KEGG organism pathway
Organism: Gordonia sp. NB41Y (Prokaryotes > Bacteria > Actinomycetota > Gordonia)
Derived from the reference map by orthology, which does not show that the pathway is active here.
Only part of this genome's gene assignments is listed here.

Genes
dnaK (Q9K23_09580): molecular chaperone DnaK [K04043]
groL (Q9K23_04845): chaperonin GroEL [K04077; EC 5.6.1.7]
groL (Q9K23_08810): chaperonin GroEL [K04077; EC 5.6.1.7]

Name of this pathway: Integrated stress response (ISR) signaling pathway - Gordonia sp. NB41Y
KEGG pathway gon04156
Class: Cellular Processes > Cell growth and death
